Cardiolipin Biosynthesis CL(8:0/15:0/a-17:0/22:0) (SMP0310966)

Organism: Mus musculus
Category: Metabolite Pathway / Metabolic

Summary
Cardiolipin (CL) is an important component of the inner mitochondrial membrane where it constitutes about 20% of the total lipid composition. It is essential for the optimal function of numerous enzymes that are involved in mitochondrial energy metabolism (Wikipedia). Cardiolipin biosynthesis occurs mainly in the mitochondria, but there also exists an alternative synthesis route for CDP-diacylglycerol that takes place in the endoplasmic reticulum. This second route may supplement this pathway. All membrane-localized enzymes are coloured dark green in the image. First, dihydroxyacetone phosphate (or glycerone phosphate) from glycolysis is used by the cytosolic enzyme glycerol-3-phosphate dehydrogenase [NAD(+)] to synthesize sn-glycerol 3-phosphate. Second, the mitochondrial outer membrane enzyme glycerol-3-phosphate acyltransferase esterifies an acyl-group to the sn-1 position of sn-glycerol 3-phosphate to form 1-acyl-sn-glycerol 3-phosphate (lysophosphatidic acid or LPA). Third, the enzyme 1-acyl-sn-glycerol-3-phosphate acyltransferase converts LPA into phosphatidic acid (PA or 1,2-diacyl-sn-glycerol 3-phosphate) by esterifying an acyl-group to the sn-2 position of the glycerol backbone. PA is then transferred to the inner mitochondrial membrane to continue cardiolipin synthesis. Fourth, magnesium-dependent phosphatidate cytidylyltransferase catalyzes the conversion of PA into CDP-diacylglycerol. Fifth, CDP-diacylglycerol--glycerol-3-phosphate 3-phosphatidyltransferase synthesizes phosphatidylglycerophosphate (PGP). Sixth, phosphatidylglycerophosphatase and protein-tyrosine phosphatase dephosphorylates PGP to form phosphatidylglycerol (PG). Last, cardiolipin synthase catalyzes the synthesis of cardiolipin by transferring a phosphatidyl group from a second CDP-diacylglycerol to PG. It requires a divalent metal cation cofactor.

Proteins
Glycerol-3-phosphate dehydrogenase [NAD(+)], cytoplasmic (Gpd1, P13707); Glycerol-3-phosphate dehydrogenase [NAD(+)], cytoplasmic (Gpd1, Q5DTS5); 1-Acyl-sn-glycerol-3-phosphate acyltransferase epsilon (Agpat5, Q9D1E8); 1-acyl-sn-glycerol-3-phosphate acyltransferase epsilon (Agpat5, Q8CGN6); Phosphatidate cytidylyltransferase 2 (Cds2, Q99L43); Phosphatidate cytidylyltransferase 2 (Cds2, Q6NSU1); CDP-diacylglycerol--glycerol-3-phosphate 3-phosphatidyltransferase, mitochondrial (Pgs1, Q8BHF7); CDP-diacylglycerol--glycerol-3-phosphate 3-phosphatidyltransferase, mitochondrial (Pgs1, Q8R4R7); Phosphatidylglycerophosphatase and protein-tyrosine phosphatase 1 (Ptpmt1, Q66GT5); Phosphatidylglycerophosphatase and protein-tyrosine phosphatase 1 (Ptpmt1, Q9D622); Glycerol-3-phosphate acyltransferase; Cardiolipin synthase

Genes in the diagram
Gpam, Crls1

Metabolites
Coenzyme A; Cytidine monophosphate; Cytidine triphosphate; Dihydroxyacetone phosphate; Glycerol 3-phosphate; Hydrogen Ion; LysoPA(8:0/0:0); NAD; NADH; Octanoyl-CoA; PA(8:0/15:0); Pentadecanoyl-CoA; PG(16:0/16:0); Phosphate; Pyrophosphate; Water

Reactions among these elements
1. Dihydroxyacetone phosphate + NADH => Glycerol 3-phosphate + NAD; enzyme: Glycerol-3-phosphate dehydrogenase [NAD(+)], cytoplasmic (Gpd1)
2. Octanoyl-CoA + Glycerol 3-phosphate => Coenzyme A + LysoPA(8:0/0:0); enzyme: Glycerol-3-phosphate acyltransferase (Gpam)
3. LysoPA(8:0/0:0) + Pentadecanoyl-CoA => Coenzyme A + PA(8:0/15:0); enzyme: 1-Acyl-sn-glycerol-3-phosphate acyltransferase epsilon

References
PMID 3027100, PMID 3755721, PMID 3015943, PMID 1721057, PMID 16682971, PMID 16141072